One subsystem of Lactobacillus rhamnosus strain Lrh30 (Tjmoutinho/Lactobacillus), a genome-scale metabolic model of Lacticaseibacillus rhamnosus: 10 reactions and 6 genes.
The model file names no subsystems; reactions are grouped by the subsystem or pathway that their identifiers have in BiGG, VMH, KEGG or MetaCyc, so a group may be only a fragment of its pathway.

reaction | equation | compartment | EC | gene rule | PMID
CoA:apo-[acyl-carrier-protein] pantetheinephosphotransferase | CoA + apo-ACP ⇌ Adenosine 3-5-bisphosphate + ACP | cytosol | 2.7.8.-, 2.7.8.7 | 47715_._156_._peg_._446 | -
ATP:pantothenate 4'-phosphotransferase | ATP + PAN ⇌ ADP + H+ + 4-phosphopantothenate | cytosol | 2.7.1.33 | 47715_._156_._peg_._2872 or 47715_._156_._peg_._2872 | -
(R)-4'-Phosphopantothenate:L-cysteine ligase | CTP + L-Cysteine + 4-phosphopantothenate → PPi + CMP + 2 H+ + (R)-4'-Phosphopantothenoyl-L-cysteine | cytosol | 6.3.2.5 | 47715_._156_._peg_._2189 | -
ATP:pantothenate 4'-phosphotransferase | ATP + N-Pantothenoylcysteine ⇌ ADP + H+ + (R)-4'-Phosphopantothenoyl-L-cysteine | cytosol | 2.7.1.33 | 47715_._156_._peg_._2872 | -
N-[(R)-4'-Phosphopantothenoyl]-L-cysteine carboxy-lyase | H+ + (R)-4'-Phosphopantothenoyl-L-cysteine → CO2 + Phosphopantetheine | cytosol | 4.1.1.36 | 47715_._156_._peg_._2189 and 47715_._156_._peg_._2189 | -
ATP:pantetheine-4'-phosphate adenylyltransferase | ATP + Phosphopantetheine ⇌ PPi + Dephospho-CoA | cytosol | 2.7.7.3 | 47715_._156_._peg_._1738 | -
ATP:dephospho-CoA 3'-phosphotransferase | ATP + Dephospho-CoA → ADP + CoA + H+ | cytosol | 2.7.1.24 | 47715_._156_._peg_._2059 | -
ATP:pantothenate 4'-phosphotransferase | ATP + Pantetheine ⇌ ADP + H+ + Phosphopantetheine | cytosol | 2.7.1.33, 2.7.1.34 | 47715_._156_._peg_._2872 | -
(R)-4'-Phosphopantothenate:L-cysteine ligase | ATP + L-Cysteine + 4-phosphopantothenate → PPi + AMP + 2 H+ + (R)-4'-Phosphopantothenoyl-L-cysteine | cytosol | 6.3.2.5, 6.3.2.51 | 47715_._156_._peg_._2189 | -
5,10-Methylenetetrahydrofolate:3-methyl-2-oxobutanoate hydroxymethyltransferase | H2O + 3-Methyl-2-oxobutanoate + 5-10-Methylenetetrahydrofolate ⇌ Tetrahydrofolate + 2-Dehydropantoate | cytosol | 2.1.2.11 | 47715_._156_._peg_._2373 | -

Genes: 47715_._156_._peg_._2189, 47715_._156_._peg_._2059, 47715_._156_._peg_._1738, 47715_._156_._peg_._446, 47715_._156_._peg_._2872, 47715_._156_._peg_._2373

Subsystem: Pantothenate and CoA biosynthesis